One subsystem of lane122s000516_shovill (franciscozorrilla/soil_auxo), a genome-scale metabolic model of an organism or community that the file does not name: 95 reactions and 52 genes.
The model file names no subsystems; reactions are grouped by the subsystem or pathway that their identifiers have in BiGG, VMH, KEGG or MetaCyc, so a group may be only a fragment of its pathway.

reaction | equation | compartment | EC | gene rule | PMID
2',3'-cyclic-nucleotide phosphodiesterase (UMP) (periplasm) | 2',3'-Cyclic UMP + H2O -> 3 UMP + H+ | periplasm | 3.1.4.16 | contig00004_163 | -
3'-nucleotidase (UMP) (periplasm) | 3 UMP + H2O -> Phosphate + Uridine | periplasm | 3.1.3.6 | contig00004_163 | -
2',3'-cyclic-nucleotide phosphodiesterase (CMP) (periplasm) | 2',3'-Cyclic CMP + H2O -> 3 CMP + H+ | periplasm | 3.1.4.16 | contig00004_163 | -
3'-nucleotidase (CMP) (periplasm) | 3 CMP + H2O -> Cytidine + Phosphate | periplasm | 3.1.3.6 | contig00004_163 | -
2',3'-cyclic-nucleotide phosphodiesterase (AMP) (periplasm) | 2',3'-Cyclic AMP + H2O -> 3 AMP + H+ | periplasm | 3.1.4.16 | contig00004_163 | -
3'-nucleotidase (AMP) (periplasm) | 3 AMP + H2O -> Adenosine + Phosphate | periplasm | 3.1.3.6 | contig00004_163 | -
2',3'-cyclic-nucleotide phosphodiesterase (GMP) (periplasm) | 2',3'-Cyclic GMP + H2O -> Guanosine 3 phosphate + H+ | periplasm | 3.1.4.16 | contig00004_163 | -
3'-nucleotidase (GMP) (periplasm) | Guanosine 3 phosphate + H2O -> Guanosine + Phosphate | periplasm | 3.1.3.6 | contig00004_163 | -
Adenylate kinase | AMP + ATP <-> 2 ADP | cytosol | 2.7.4.3 | contig00011_23 | -
ADPribose diphosphatase | ADPribose + H2O -> AMP + 2 H+ + Alpha-D-Ribose 5-phosphate | cytosol | 3.6.1.13 | contig00001_159 or contig00009_133 or contig00013_70 | -
ATP amine hydrolysis (spontaneous) | ATP + H2O + H+ -> ITP + Ammonium | cytosol | 3.5.4.17, 3.5.4.18 | none (spontaneous) | -
Nucleoside-triphosphatase (ITP) | H2O + ITP -> H+ + IDP + Phosphate | cytosol | 3.6.1.5 | contig00001_360 or contig00002_513 | -
Nucleoside triphosphate pyrophosphorylase (itp) | H2O + ITP -> H+ + IMP + Diphosphate | cytosol | 3.6.1.-, 3.6.1.8, 3.6.1.9 | contig00002_382 or contig00015_30 | -
Cytidylate kinase (CMP) | ATP + CMP <-> ADP + CDP | cytosol | 2.7.4.14, 2.7.4.25 | contig00001_122 | -
Nucleoside-diphosphate kinase (ATP:CDP) | ATP + CDP <-> ADP + CTP | cytosol | 2.7.4.6 | contig00001_107 | -
Nucleoside-triphosphatase (CTP) | CTP + H2O -> CDP + H+ + Phosphate | cytosol | 3.6.1.15, 3.6.1.5 | contig00001_360 | -
Ribonucleoside-diphosphate reductase (CDP) | CDP + Reduced thioredoxin -> DCDP + H2O + Oxidized thioredoxin | cytosol | 1.17.4.1 | contig00002_164 or contig00002_396 or contig00005_166 or contig00005_175 or (contig00003_227 and contig00003_228) | -
Cytidylate kinase (dCMP) | ATP + DCMP <-> ADP + DCDP | cytosol | 2.7.4.13, 2.7.4.14, 2.7.4.25 | contig00001_122 | -
Nucleoside-diphosphate kinase (ATP:dCDP) | ATP + DCDP <-> ADP + DCTP | cytosol | 2.7.4.6 | contig00001_107 | -
Nucleoside triphosphate pyrophosphorylase (dctp) | DCTP + H2O -> DCMP + H+ + Diphosphate | cytosol | 3.6.1.12, 3.6.1.65, 3.6.1.9 | contig00015_30 | -
5'-nucleotidase (dCMP) | DCMP + H2O -> Deoxycytidine + Phosphate | cytosol | 3.1.3.5, 3.1.3.89 | contig00003_387 or contig00004_163 | -
Deoxycytidine deaminase | Deoxycytidine + H2O + H+ -> Deoxyuridine + Ammonium | cytosol | 3.5.4.5 | contig00002_241 | -
Deoxyuridine kinase (ATP:Deoxyuridine) | ATP + Deoxyuridine -> ADP + DUMP + H+ | cytosol | 2.7.1.145, 2.7.1.21 | contig00003_104 | -
5'-nucleotidase (dUMP) | DUMP + H2O -> Deoxyuridine + Phosphate | cytosol | 3.1.3.5, 3.1.3.89 | contig00003_387 or contig00004_163 or contig00005_185 | -
Deoxyuridine phosphorylase | Deoxyuridine + Phosphate <-> 2-Deoxy-D-ribose 1-phosphate + Uracil | cytosol | 2.4.2.1, 2.4.2.2, 2.4.2.3, 2.4.2.4 | contig00001_154 | -
Purine-nucleoside phosphorylase (Deoxyadenosine) | Deoxyadenosine + Phosphate <-> 2-Deoxy-D-ribose 1-phosphate + Adenine | cytosol | 2.4.2.1 | contig00001_23 | -
Purine-nucleoside phosphorylase (Deoxyguanosine) | Deoxyguanosine + Phosphate <-> 2-Deoxy-D-ribose 1-phosphate + Guanine | cytosol | 2.4.2.1, 2.4.2.4 | contig00001_23 | -
Purine-nucleoside phosphorylase (Deoxyinosine) | Deoxyinosine + Phosphate <-> 2-Deoxy-D-ribose 1-phosphate + Hypoxanthine | cytosol | 2.4.2.1, 2.4.2.4 | contig00001_23 | -
Thymidine phosphorylase | Phosphate + Thymidine <-> 2-Deoxy-D-ribose 1-phosphate + Thymine | cytosol | 2.4.2.2, 2.4.2.4 | contig00001_154 | -
Hypoxanthine phosphoribosyltransferase (Hypoxanthine) | Hypoxanthine + 5-Phospho-alpha-D-ribose 1-diphosphate -> IMP + Diphosphate | cytosol | 2.4.2.8 | contig00015_39 | -
Purine-nucleoside phosphorylase (Inosine) | Inosine + Phosphate <-> Hypoxanthine + Alpha-D-Ribose 1-phosphate | cytosol | 2.4.2.1, 2.4.2.15 | contig00001_23 | -
Purine-nucleoside phosphorylase (Adenosine) | Adenosine + Phosphate <-> Adenine + Alpha-D-Ribose 1-phosphate | cytosol | 2.4.2.1 | contig00001_23 | -
Adenine deaminase | Adenine + H2O + H+ -> Hypoxanthine + Ammonium | cytosol | 3.5.4.2 | contig00003_216 or contig00006_17 | -
Adenine phosphoribosyltransferase | Adenine + 5-Phospho-alpha-D-ribose 1-diphosphate -> AMP + Diphosphate | cytosol | 2.4.2.7, 2.4.2.8 | contig00002_312 | -
Purine-nucleoside phosphorylase (Guanosine) | Guanosine + Phosphate <-> Guanine + Alpha-D-Ribose 1-phosphate | cytosol | 2.4.2.1, 2.4.2.15 | contig00001_23 | -
Guanine phosphoribosyltransferase | Guanine + 5-Phospho-alpha-D-ribose 1-diphosphate -> GMP + Diphosphate | cytosol | 2.4.2.22, 2.4.2.7, 2.4.2.8 | contig00015_39 | -
Guanylate kinase (GMP:ATP) | ATP + GMP <-> ADP + GDP | cytosol | 2.7.4.8 | contig00001_369 | -
5'-nucleotidase (GMP) | GMP + H2O -> Guanosine + Phosphate | cytosol | 3.1.3.5 | contig00004_163 | -
Purine-nucleoside phosphorylase (Xanthosine) | Phosphate + Xanthosine <-> Alpha-D-Ribose 1-phosphate + Xanthine | cytosol | 2.4.2.-, 2.4.2.1 | contig00001_23 | -
Pyrimidine-nucleoside phosphorylase (uracil) | Phosphate + Uridine <-> Alpha-D-Ribose 1-phosphate + Uracil | cytosol | 2.4.2.2, 2.4.2.3 | contig00001_154 | -
Uracil phosphoribosyltransferase | 5-Phospho-alpha-D-ribose 1-diphosphate + Uracil -> Diphosphate + UMP | cytosol | 2.4.2.9 | contig00001_382 or contig00003_93 | -
5'-nucleotidase (UMP) | H2O + UMP -> Phosphate + Uridine | cytosol | 3.1.3.5 | contig00004_163 or contig00005_185 | -
Uridine kinase  ATPUridine | ATP + Uridine -> ADP + H+ + UMP | cytosol | 2.7.1.213, 2.7.1.48 | contig00002_283 or contig00006_106 | -
UMP kinase | ATP + UMP <-> ADP + UDP | cytosol | 2.7.4.14, 2.7.4.22, 2.7.4.4 | contig00001_122 or contig00001_316 | -
Uridine kinase (GTP:Uridine) | GTP + Uridine -> GDP + H+ + UMP | cytosol | 2.7.1.48 | contig00002_283 or contig00006_106 | -
Xanthine phosphoribosyltransferase | 5-Phospho-alpha-D-ribose 1-diphosphate + Xanthine -> Diphosphate + Xanthosine 5'-phosphate | cytosol | 2.4.2.22, 2.4.2.8 | contig00015_19 | -
5'-nucleotidase (XMP) | H2O + Xanthosine 5'-phosphate -> Phosphate + Xanthosine | cytosol | 3.1.3.5 | contig00004_163 | -
Ribonucleoside-diphosphate reductase (CDP) (glutaredoxin) | CDP + Glutaredoxin (reduced) -> DCDP + Glutaredoxin (oxidized) + H2O | cytosol | - | contig00004_132 | -
Nucleoside triphosphate pyrophosphorylase (ctp) | CTP + H2O -> CMP + H+ + Diphosphate | cytosol | 3.6.1.65, 3.6.1.8, 3.6.1.9 | contig00015_30 | -
Ribonucleoside triphosphate reductase  CTP | CTP + Reduced thioredoxin -> DCTP + H2O + Oxidized thioredoxin | cytosol | 1.17.4.2 | contig00005_166 | -
Diguanylate cyclase | 2 GTP -> Cyclic diguanosine monophosphate + 2 Diphosphate | cytosol | - | contig00002_360 or contig00002_440 or contig00003_114 or contig00003_142 or contig00003_18 or contig00003_20 or contig00003_213 or contig00003_277 or contig00003_5 | -
GTP amine hydrolysis (spontaneous) | GTP + H2O + H+ -> Ammonium + XTP | cytosol | - | none (spontaneous) | -
Nucleoside triphosphate pyrophosphorylase (xtp) | H2O + XTP -> H+ + Diphosphate + Xanthosine 5'-phosphate | cytosol | 3.6.1.-, 3.6.1.66 | contig00002_382 | -
Linear diguanylate phosphodiesterase | 5-Phosphoguanylyl(3->5)guanosine + H2O -> 2 GMP + H+ | cytosol | - | - | -
Nucleoside-diphosphate kinase (ATP:GDP) | ATP + GDP <-> ADP + GTP | cytosol | 2.7.4.6 | contig00001_107 | -
Nucleoside-diphosphate kinase (ATP:UDP) | ATP + UDP <-> ADP + UTP | cytosol | 2.7.4.6 | contig00001_107 | -
Nucleoside triphosphate pyrophosphorylase (utp) | H2O + UTP -> H+ + Diphosphate + UMP | cytosol | 3.6.1.8, 3.6.1.9 | contig00015_30 | -
Ribonucleoside triphosphate reductase  UTP | Reduced thioredoxin + UTP -> DUTP + H2O + Oxidized thioredoxin | cytosol | 1.17.4.2 | contig00005_166 | -
DUTP diphosphatase | DUTP + H2O -> DUMP + H+ + Diphosphate | cytosol | 3.6.1.-, 3.6.1.23, 3.6.1.9 | contig00002_189 | -
Nucleoside-diphosphate kinase (ATP:dUDP) | ATP + DUDP <-> ADP + DUTP | cytosol | 2.7.4.6 | contig00001_107 | -
Nicotinate-nucleotide adenylyltransferase | ATP + H+ + Nicotinate D-ribonucleotide <-> Deamino-NAD+ + Diphosphate | cytosol | 2.7.7.1, 2.7.7.18 | contig00002_272 | -
5'-nucleotidase (CMP) | CMP + H2O -> Cytidine + Phosphate | cytosol | 3.1.3.5, 3.1.3.91 | contig00004_163 | -
Cytidine deaminase | Cytidine + H2O + H+ -> Ammonium + Uridine | cytosol | 3.5.4.5 | contig00002_241 | -
ATP:cytidine 5'-phosphotransferase | ATP + Cytidine -> ADP + CMP + H+ | cytosol | 2.7.1.213, 2.7.1.48 | contig00002_283 | -
Cytidine kinase (GTP) | Cytidine + GTP -> CMP + GDP + H+ | cytosol | 2.7.1.213, 2.7.1.48 | contig00002_283 or contig00006_106 | -
5'-nucleotidase (AMP) | AMP + H2O -> Adenosine + Phosphate | cytosol | 3.1.3.5 | contig00004_163 | -
Adenosine kinase | Adenosine + ATP -> ADP + AMP + H+ | cytosol | 2.7.1.20, 2.7.1.74 | contig00020_12 | -
Nucleoside-triphosphatase (GTP) | GTP + H2O -> GDP + H+ + Phosphate | cytosol | 3.6.1.15, 3.6.1.5, 3.6.5.1, 3.6.5.2, 3.6.5.3, 3.6.5.4, 3.6.5.5, 3.6.5.6 | contig00001_360 | -
Nucleoside triphosphate pyrophosphorylase (gtp) | GTP + H2O -> GMP + H+ + Diphosphate | cytosol | 3.6.1.-, 3.6.1.8, 3.6.1.9 | contig00002_549 or contig00006_107 or contig00010_2 or contig00015_30 | -
Nucleoside triphosphate pyrophosphorylase (atp) | ATP + H2O -> AMP + H+ + Diphosphate | cytosol | 3.6.1.8, 3.6.1.9 | contig00015_30 | -
3',5'-cyclic-nucleotide phosphodiesterase | CAMP + H2O -> AMP + H+ | cytosol | 3.1.4.17, 3.1.4.53 | contig00006_104 | -
Ribonucleoside-diphosphate reductase (ADP) | ADP + Reduced thioredoxin -> DADP + H2O + Oxidized thioredoxin | cytosol | 1.17.4.1 | contig00002_164 or contig00002_396 or contig00005_166 or contig00005_175 or (contig00003_227 and contig00003_228) | -
Deoxyadenylate kinase | ATP + DAMP <-> ADP + DADP | cytosol | 2.7.4.11, 2.7.4.13, 2.7.4.3 | contig00011_23 | -
Nucleoside-diphosphate kinase (ATP:dADP) | ATP + DADP <-> ADP + DATP | cytosol | 2.7.4.6 | contig00001_107 | -
DATP amine hydrolysis (spontaneous) | DATP + H2O + H+ -> DITP(4-) + Ammonium | cytosol | - | none (spontaneous) | -
Nucleoside triphosphate pyrophosphorylase (ditp) | DITP(4-) + H2O -> DIMP C10H12N4O7P + H+ + Diphosphate | cytosol | 3.6.1.-, 3.6.1.66 | contig00002_382 or contig00015_30 | -
5'-nucleotidase (dIMP) | DIMP C10H12N4O7P + H2O -> Deoxyinosine + Phosphate | cytosol | - | contig00003_387 | -
Nucleoside triphosphate pyrophosphorylase (datp) | DATP + H2O -> DAMP + H+ + Diphosphate | cytosol | 3.6.1.19, 3.6.1.9 | contig00015_30 | -
5'-nucleotidase (dAMP) | DAMP + H2O -> Deoxyadenosine + Phosphate | cytosol | 3.1.3.5, 3.1.3.89 | contig00003_387 or contig00004_163 | -
Ribonucleoside-diphosphate reductase (ADP) (glutaredoxin) | ADP + Glutaredoxin (reduced) -> DADP + Glutaredoxin (oxidized) + H2O | cytosol | - | contig00004_132 | -
Ribonucleoside-diphosphate reductase (GDP) | GDP + Reduced thioredoxin -> DGDP + H2O + Oxidized thioredoxin | cytosol | 1.17.4.1 | contig00002_164 or contig00002_396 or contig00005_166 or contig00005_175 or (contig00003_227 and contig00003_228) | -
Deoxyguanylate kinase (dGMP:ATP) | ATP + DGMP <-> ADP + DGDP | cytosol | 2.7.4.12, 2.7.4.13, 2.7.4.8 | contig00001_369 | -
Nucleoside-diphosphate kinase (ATP:dGDP) | ATP + DGDP <-> ADP + DGTP | cytosol | 2.7.4.6 | contig00001_107 | -
Nucleoside triphosphate pyrophosphorylase (dgtp) | DGTP + H2O -> DGMP + H+ + Diphosphate | cytosol | 3.6.1.-, 3.6.1.19, 3.6.1.9 | contig00002_549 or contig00006_107 or contig00010_2 or contig00015_30 | -
5'-nucleotidase (dGMP) | DGMP + H2O -> Deoxyguanosine + Phosphate | cytosol | 3.1.3.5, 3.1.3.89 | contig00003_387 or contig00004_163 | -
Ribonucleoside-diphosphate reductase (GDP) (glutaredoxin) | GDP + Glutaredoxin (reduced) -> DGDP + Glutaredoxin (oxidized) + H2O | cytosol | - | contig00004_132 | -
Ribonucleoside-diphosphate reductase (UDP) | Reduced thioredoxin + UDP -> DUDP + H2O + Oxidized thioredoxin | cytosol | 1.17.4.1 | contig00002_164 or contig00002_396 or contig00005_166 or contig00005_175 or (contig00003_227 and contig00003_228) | -
Ribonucleoside-diphosphate reductase (UDP) (glutaredoxin) | Glutaredoxin (reduced) + UDP -> DUDP + Glutaredoxin (oxidized) + H2O | cytosol | - | contig00004_132 | -
Ribonucleoside triphosphate reductase  ATP | ATP + Reduced thioredoxin -> DATP + H2O + Oxidized thioredoxin | cytosol | 1.17.4.2 | contig00005_166 | -
Ribonucleoside triphosphate reductase  GTP | GTP + Reduced thioredoxin -> DGTP + H2O + Oxidized thioredoxin | cytosol | 1.17.4.2 | contig00005_166 | -
DTMP kinase | ATP + DTMP <-> ADP + DTDP | cytosol | 2.7.4.12, 2.7.4.13, 2.7.4.9 | contig00015_2 | -
Nucleoside-diphosphate kinase (ATP:dTDP) | ATP + DTDP <-> ADP + DTTP | cytosol | 2.7.4.6 | contig00001_107 | -
Nucleoside triphosphate pyrophosphorylase (dttp) | DTTP + H2O -> DTMP + H+ + Diphosphate | cytosol | 3.6.1.19, 3.6.1.9 | contig00015_30 | -
5'-nucleotidase (dTMP) | DTMP + H2O -> Phosphate + Thymidine | cytosol | 3.1.3.35, 3.1.3.5, 3.1.3.89 | contig00003_387 or contig00004_163 or contig00005_185 | -
Thymidine kinase (ATP:thymidine) | ATP + Thymidine -> ADP + DTMP + H+ | cytosol | 2.7.1.145, 2.7.1.21 | contig00003_104 | -

Genes: contig00004_163, contig00003_216, contig00006_17, contig00011_23, contig00020_12, contig00001_159, contig00009_133, contig00013_70, contig00002_312, contig00002_241, contig00002_283, contig00006_106, contig00001_122, contig00001_369, contig00002_360, contig00002_440, contig00003_114, contig00003_142, contig00003_18, contig00003_20, contig00003_213, contig00003_277, contig00003_5, contig00015_2, contig00003_104, contig00001_154, contig00002_189, contig00015_39, contig00001_107, contig00002_272, contig00003_387, contig00005_185, contig00001_360, contig00002_513, contig00002_549, contig00006_107, contig00010_2, contig00015_30, contig00002_382, contig00006_104, contig00001_23, contig00002_164, contig00002_396, contig00005_166, contig00005_175, contig00003_227, contig00003_228, contig00004_132, contig00001_316, contig00001_382, contig00003_93, contig00015_19

Subsystem: Nucleotide Salvage Pathway